SRR9220731.asm1 (Gibbons-Lab/2021_microbiome_course_data): Cell Envelope Biosynthesis
Organism: an organism or community that the file does not name
48 reactions and 24 genes.
The model file names no subsystems; reactions are grouped by the subsystem or pathway that their identifiers have in BiGG, VMH, KEGG or MetaCyc, so a group may be only a fragment of its pathway.

1. D-alanine-D-alanine ligase (reversible), EC 6.3.2.4
   2 D-Alanine + ATP <=> ADP + D-Alanyl-D-alanine + H+ + Phosphate  (cytosol)
   Genes: k141_65_83

2. UDP-N-acetylmuramoyl-L-alanyl-D-glutamyl-meso-2,6-diaminopimeloyl-D-alanyl-D-alanine synthetase, EC 6.3.2.10
   D-Alanyl-D-alanine + ATP + UDP-N-acetylmuramoyl-L-alanyl-D-gamma-glutamyl-meso-2,6-diaminopimelate => ADP + H+ + Phosphate + UDP-N-acetylmuramoyl-L-alanyl-D-glutamyl-meso-2,6-diaminopimeloyl-D-alanyl-D-alanine  (cytosol)
   Genes: k141_58_27

3. Phospho-N-acetylmuramoyl-pentapeptide-transferase (meso-2,6-diaminopimelate), EC 2.7.8.13
   Undecaprenyl phosphate + UDP-N-acetylmuramoyl-L-alanyl-D-glutamyl-meso-2,6-diaminopimeloyl-D-alanyl-D-alanine => Undecaprenyl-diphospho-N-acetylmuramoyl-L-alanyl-D-glutamyl-meso-2,6-diaminopimeloyl-D-alanyl-D-alanine + UMP  (cytosol)
   Genes: k141_58_26

4. UDP-N-acetylglucosamine-N-acetylmuramyl-(pentapeptide)pyrophosphoryl-undecaprenol N-acetylglucosamine transferase, EC 2.4.1.227
   UDP-N-acetyl-D-glucosamine + Undecaprenyl-diphospho-N-acetylmuramoyl-L-alanyl-D-glutamyl-meso-2,6-diaminopimeloyl-D-alanyl-D-alanine => H+ + Undecaprenyl-diphospho-N-acetylmuramoyl-(N-acetylglucosamine)-L-ala-D-glu-meso-2,6-diaminopimeloyl-D-ala-D-ala + UDP  (cytosol)
   Genes: k141_58_23

5. Fatty-acid-CoA ligase (decanoate transport via vectoral Co-A coupling)
   ATP [cytosol] + CoA [cytosol] + Decanoate (n-C10:0) [periplasm] + H+ [periplasm] => AMP [cytosol] + Decanoyl-CoA (n-C10:0CoA) [cytosol] + H+ [cytosol] + Diphosphate [cytosol]
   Genes: k141_53_46 or k141_65_162 or k141_8_26

6. Fatty-acid-CoA thioesterase (decanoate), EC 3.1.2.2
   Decanoyl-CoA (n-C10:0CoA) + H2O => CoA + Decanoate (n-C10:0) + H+  (cytosol)
   Genes: k141_55_6

7. Fatty-acid-CoA ligase (dodecanoate transport via vectoral Co-A coupling)
   ATP [cytosol] + CoA [cytosol] + Dodecanoate (n-C12:0) [periplasm] + H+ [periplasm] => AMP [cytosol] + Dodecanoyl-CoA (n-C12:0CoA) [cytosol] + H+ [cytosol] + Diphosphate [cytosol]
   Genes: k141_53_46 or k141_65_162 or k141_8_26

8. Fatty-acid-CoA thioesterase (dodecanoate), EC 3.1.2.2
   Dodecanoyl-CoA (n-C12:0CoA) + H2O => CoA + Dodecanoate (n-C12:0) + H+  (cytosol)
   Genes: k141_55_6

9. Acyl-[acyl-carrier-protein] synthetase  (n-C12:0), EC 6.2.1.
   Acyl carrier protein + ATP + Dodecanoate (n-C12:0) => AMP + Dodecanoyl-ACP (n-C12:0ACP) + Diphosphate  (cytosol)
   Genes: k141_65_162

10. Fatty-acyl-ACP hydrolase, EC 3.1.2.21
   Dodecanoyl-ACP (n-C12:0ACP) + H2O => Acyl carrier protein + Dodecanoate (n-C12:0) + H+  (cytosol)
   Genes: k141_41_11

11. Acyl-[acyl-carrier-protein] synthetase  (n-C14:1), EC 6.2.1.20
   Acyl carrier protein + ATP + Tetradecenoate (n-C14:1) => AMP + Diphosphate + Cis-tetradec-7-enoyl-[acyl-carrier protein] (n-C14:1)  (cytosol)
   Genes: k141_65_162

12. Fatty-acyl-ACP hydrolase, EC 3.1.2.14
   H2O + Cis-tetradec-7-enoyl-[acyl-carrier protein] (n-C14:1) => Acyl carrier protein + H+ + Tetradecenoate (n-C14:1)  (cytosol)
   Genes: k141_41_11

13. Acyl-[acyl-carrier-protein] synthetase  (n-C16:1)
   Acyl carrier protein + ATP + Hexadecenoate (n-C16:1) => AMP + Cis-hexadec-9-enoyl-[acyl-carrier protein] (n-C16:1) + Diphosphate  (cytosol)
   Genes: k141_65_162

14. Fatty-acyl-ACP hydrolase, EC 3.1.2.14
   H2O + Cis-hexadec-9-enoyl-[acyl-carrier protein] (n-C16:1) => Acyl carrier protein + H+ + Hexadecenoate (n-C16:1)  (cytosol)
   Genes: k141_41_11

15. Acyl-[acyl-carrier-protein] synthetase  (n-C8:0), EC 6.2.1.
   Acyl carrier protein + ATP + Octanoate (n-C8:0) => AMP + Octanoyl-ACP (n-C8:0ACP) + Diphosphate  (cytosol)
   Genes: k141_65_162

16. Fatty-acyl-ACP hydrolase, EC 3.1.2.21
   H2O + Octanoyl-ACP (n-C8:0ACP) => Acyl carrier protein + H+ + Octanoate (n-C8:0)  (cytosol)

17. Fatty-acid-CoA ligase (tetradecanoate transport via vectoral Co-A coupling)
   ATP [cytosol] + CoA [cytosol] + H+ [periplasm] + Tetradecanoate (n-C14:0) [periplasm] => AMP [cytosol] + H+ [cytosol] + Diphosphate [cytosol] + Tetradecanoyl-CoA (n-C14:0CoA) [cytosol]
   Genes: k141_53_46 or k141_65_162 or k141_8_26

18. Fatty-acid-CoA thioesterase (tetradecanoate), EC 3.1.2.2
   H2O + Tetradecanoyl-CoA (n-C14:0CoA) => CoA + H+ + Tetradecanoate (n-C14:0)  (cytosol)
   Genes: k141_55_6

19. Fatty-acid-CoA ligase (tetradecenoate transport via vectoral Co-A coupling)
   ATP [cytosol] + CoA [cytosol] + H+ [periplasm] + Tetradecenoate (n-C14:1) [periplasm] => AMP [cytosol] + H+ [cytosol] + Diphosphate [cytosol] + Tetradecenoyl-CoA (n-C14:1CoA) [cytosol]
   Genes: k141_53_46 or k141_65_162 or k141_8_26

20. Fatty-acid-CoA thioesterase (tetradecenoate)
   H2O + Tetradecenoyl-CoA (n-C14:1CoA) => CoA + H+ + Tetradecenoate (n-C14:1)  (cytosol)
   Genes: k141_55_6

21. Fatty-acid-CoA ligase (hexadecanoate transport via vectoral Co-A coupling)
   ATP [cytosol] + CoA [cytosol] + H+ [periplasm] + Hexadecanoate (n-C16:0) [periplasm] => AMP [cytosol] + H+ [cytosol] + Palmitoyl-CoA (n-C16:0CoA) [cytosol] + Diphosphate [cytosol]
   Genes: k141_53_46 or k141_65_162 or k141_8_26

22. Fatty-acid-CoA thioesterase (hexadecanoate), EC 3.1.2.2, 3.1.2.22
   H2O + Palmitoyl-CoA (n-C16:0CoA) => CoA + H+ + Hexadecanoate (n-C16:0)  (cytosol)
   Genes: k141_55_6

23. Fatty-acid-CoA ligase (hexadecenoate transport via vectoral Co-A coupling)
   ATP [cytosol] + CoA [cytosol] + H+ [periplasm] + Hexadecenoate (n-C16:1) [periplasm] => AMP [cytosol] + H+ [cytosol] + Hexadecenoyl-CoA (n-C16:1CoA) [cytosol] + Diphosphate [cytosol]
   Genes: k141_53_46 or k141_65_162 or k141_8_26

24. Fatty-acid-CoA thioesterase (hexadecenoate)
   H2O + Hexadecenoyl-CoA (n-C16:1CoA) => CoA + H+ + Hexadecenoate (n-C16:1)  (cytosol)
   Genes: k141_55_6

25. Fatty-acid-CoA ligase (octadecanoate transport via vectoral Co-A coupling)
   ATP [cytosol] + CoA [cytosol] + H+ [periplasm] + Octadecanoate (n-C18:0) [periplasm] => AMP [cytosol] + H+ [cytosol] + Diphosphate [cytosol] + Stearoyl-CoA (n-C18:0CoA) [cytosol]
   Genes: k141_53_46 or k141_65_162 or k141_8_26

26. Fatty-acid-CoA thioesterase (octadecanoate), EC 3.1.2.2
   H2O + Stearoyl-CoA (n-C18:0CoA) => CoA + H+ + Octadecanoate (n-C18:0)  (cytosol)
   Genes: k141_55_6

27. Fatty-acid-CoA ligase (octadecenoate transport via vectoral Co-A coupling)
   ATP [cytosol] + CoA [cytosol] + H+ [periplasm] + Octadecenoate (n-C18:1) [periplasm] => AMP [cytosol] + H+ [cytosol] + Octadecenoyl-CoA (n-C18:1CoA) [cytosol] + Diphosphate [cytosol]
   Genes: k141_53_46 or k141_65_162 or k141_8_26

28. Fatty-acid-CoA thioesterase (octadecenoate)
   H2O + Octadecenoyl-CoA (n-C18:1CoA) => CoA + H+ + Octadecenoate (n-C18:1)  (cytosol)
   Genes: k141_55_6

29. Fatty-acid-CoA ligase (hexanoate transport via vectoral Co-A coupling)
   ATP [cytosol] + CoA [cytosol] + H+ [periplasm] + Hexanoate (n-C6:0) [periplasm] => AMP [cytosol] + H+ [cytosol] + Hexanoyl-CoA (n-C6:0CoA) [cytosol] + Diphosphate [cytosol]
   Genes: k141_53_46 or k141_65_162 or k141_8_26

30. Fatty-acid-CoA thioesterase (hexanoate)
   H2O + Hexanoyl-CoA (n-C6:0CoA) => CoA + H+ + Hexanoate (n-C6:0)  (cytosol)
   Genes: k141_55_6

31. Fatty-acid-CoA ligase (octanoate transport via vectoral Co-A coupling)
   ATP [cytosol] + CoA [cytosol] + H+ [periplasm] + Octanoate (n-C8:0) [periplasm] => AMP [cytosol] + H+ [cytosol] + Octanoyl-CoA (n-C8:0CoA) [cytosol] + Diphosphate [cytosol]
   Genes: k141_53_46 or k141_65_162 or k141_8_26

32. Fatty-acid-CoA thioesterase (octanoate)
   H2O + Octanoyl-CoA (n-C8:0CoA) => CoA + H+ + Octanoate (n-C8:0)  (cytosol)
   Genes: k141_55_6

33. Glucosamine-1-phosphate N-acetyltransferase, EC 2.3.1.157, 2.3.1.4
   Acetyl-CoA + D-Glucosamine 1-phosphate => N-Acetyl-D-glucosamine 1-phosphate + CoA + H+  (cytosol)
   Genes: k141_31_29

34. UDP-N-acetylglucosamine diphosphorylase, EC 2.7.7.23
   N-Acetyl-D-glucosamine 1-phosphate + H+ + UTP => Diphosphate + UDP-N-acetyl-D-glucosamine  (cytosol)
   Genes: k141_31_29

35. UDP-N-acetylglucosamine 1-carboxyvinyltransferase, EC 2.5.1.7
   Phosphoenolpyruvate + UDP-N-acetyl-D-glucosamine => Phosphate + UDP-N-acetyl-3-O-(1-carboxyvinyl)-D-glucosamine  (cytosol)
   Genes: k141_35_26

36. UDP-N-acetylenolpyruvoylglucosamine reductase, EC 1.3.1.98
   H+ + NADPH + UDP-N-acetyl-3-O-(1-carboxyvinyl)-D-glucosamine => NADP+ + UDP-N-acetylmuramate  (cytosol)
   Genes: k141_23_22

37. UDP-N-acetylmuramoyl-L-alanine synthetase, EC 6.3.2.8
   L-Alanine + ATP + UDP-N-acetylmuramate => ADP + H+ + Phosphate + UDP-N-acetylmuramoyl-L-alanine  (cytosol)
   Genes: k141_58_22

38. UDP-N-acetylmuramoyl-L-alanyl-D-glutamate synthetase, EC 6.3.2.9
   ATP + D-Glutamate + UDP-N-acetylmuramoyl-L-alanine => ADP + H+ + Phosphate + UDP-N-acetylmuramoyl-L-alanyl-D-glutamate  (cytosol)
   Genes: k141_58_25

39. UDP-N-acetylmuramoyl-L-alanyl-D-glutamyl-meso-2,6-diaminopimelate synthetase, EC 6.3.2.13
   Meso-2,6-Diaminoheptanedioate + ATP + UDP-N-acetylmuramoyl-L-alanyl-D-glutamate => ADP + H+ + Phosphate + UDP-N-acetylmuramoyl-L-alanyl-D-gamma-glutamyl-meso-2,6-diaminopimelate  (cytosol)
   Genes: k141_28_21 or k141_58_25 or k141_58_27

40. UTP-glucose-1-phosphate uridylyltransferase (irreversible), EC 2.7.7.64, 2.7.7.9
   D-Glucose 1-phosphate + H+ + UTP => Diphosphate + UDPglucose  (cytosol)
   Genes: k141_12_21 or k141_26_6 or k141_34_23

41. Glutamine-fructose-6-phosphate transaminase, EC 2.6.1.16
   D-Fructose 6-phosphate + L-Glutamine => D-Glucosamine 6-phosphate + L-Glutamate  (cytosol)
   Genes: k141_26_69

42. Phosphoglucosamine mutase, EC 5.4.2.10
   D-Glucosamine 1-phosphate <=> D-Glucosamine 6-phosphate  (cytosol)
   Genes: k141_26_57

43. Glutamate racemase, EC 5.1.1.3
   D-Glutamate <=> L-Glutamate  (cytosol)
   Genes: k141_44_44

44. Myo-inositol 1-phosphatase, EC 3.1.3.25
   H2O + 1D-myo-Inositol 1-phosphate => Myo-Inositol + Phosphate  (cytosol)
   Genes: k141_44_151

45. Undecaprenyl-diphosphatase
   H2O + Undecaprenyl diphosphate => H+ + Phosphate + Undecaprenyl phosphate  (cytosol)
   Genes: k141_12_39

46. Undecaprenyl-diphosphatase (periplasm)
   H2O + Undecaprenyl diphosphate => H+ + Phosphate + Undecaprenyl phosphate  (extracellular space)
   Genes: k141_12_39

47. GDP-mannose phyrophosphatase, EC 3.6.1.-, 3.6.1.21
   GDP-D-mannose + H2O => GMP + 2 H+ + D-Mannose 1-phosphate  (cytosol)

48. Mannose-1-phosphate guanylyltransferase (GDP), EC 2.7.7.22
   GDP + H+ + D-Mannose 1-phosphate => GDP-D-mannose + Phosphate  (cytosol)
   Genes: k141_34_23 or k141_53_38